thiamine salvage IV (yeast) in an organism or community that the file does not name
Subsystem of L_lactis_NZ9000 (DriesClose/Validation-PaRMMoSaHN), a genome-scale metabolic model of an organism or community that the file does not name. It holds 8 reactions and 4 genes.

- ATP + Thiamin → H+ + TPP + AMP in the cytosol. ATP:thiamine diphosphotransferase (EC 2.7.6.2), no gene assigned. KEGG R00619; MetaNetX MNXR104886.
- TPP + ATP → ADP + Thiamin triphosphate in the cytosol. ATP:thiamine-diphosphate phosphotransferase (EC 2.7.6.2), no gene assigned. KEGG R00616; MetaNetX MNXR104888.
- H2O + Thiamin → H+ + Toxopyrimidine + 4-Methyl-5--2-hydroxyethyl-thiazole in the cytosol. Thiamin hydrolase (EC 3.5.99.2), encoded by KDHFCO_10160. KEGG R02133; MetaNetX MNXR104901.
- ATP + Toxopyrimidine → H+ + ADP + 4-Amino-5-phosphomethyl-2-methylpyrimidine in the cytosol. ATP:4-amino-5-hydroxymethyl-2-methylpyrimidine 5-phosphotransferase (EC 2.7.1.49), encoded by KDHFCO_06345. KEGG R03471; MetaNetX MNXR100664.
- H+ + ATP + 4-Amino-5-phosphomethyl-2-methylpyrimidine ⇌ ADP + 4-Amino-2-methyl-5-diphosphomethylpyrimidine in the cytosol. ATP:4-amino-2-methyl-5-phosphomethylpyrimidine phosphotransferase (EC 2.7.4.7), encoded by KDHFCO_06345. KEGG R04509; MetaNetX MNXR103045.
- 4-Methyl-5--2-phosphoethyl-thiazole + 4-Amino-2-methyl-5-diphosphomethylpyrimidine → PPi + Thiamine phosphate in the cytosol. 2-methyl-4-amino-5-hydroxymethylpyrimidine-diphosphate:4-methyl-5-(2-phosphoethyl)-thiazole 2-methyl-4-aminopyridine-5-methenyltransferase (EC 2.5.1.3), encoded by KDHFCO_06350. KEGG R03223; MetaNetX MNXR104908.
- H+ + 4-Amino-2-methyl-5-diphosphomethylpyrimidine + 2-(2-Carboxy-4-methylthiazol-5-yl)ethyl phosphate → PPi + CO2 + Thiamine phosphate in the cytosol. thiamine-phosphate diphosphorylase (EC 2.5.1.3), encoded by KDHFCO_06350.
- ATP + 4-Methyl-5--2-hydroxyethyl-thiazole → H+ + ADP + 4-Methyl-5--2-phosphoethyl-thiazole in the cytosol. ATP:4-methyl-5-(2-hydroxyethyl)-thiazole 2-phosphotransferase (EC 2.7.1.50), encoded by KDHFCO_06340. KEGG R04448; MetaNetX MNXR100611.

Genes: KDHFCO_10160, KDHFCO_06350, KDHFCO_06345, KDHFCO_06340